43131.3 (emmamglass/ProbioticsAndWomensHealth): Phenylalanine metabolism
Organism: Tissierella praeacuta
7 reactions and 29 genes.
The model file names no subsystems; reactions are grouped by the subsystem or pathway that their identifiers have in BiGG, VMH, KEGG or MetaCyc, so a group may be only a fragment of its pathway.
Identifiers like miw:EER00_01450 are KEGG genes, often of other species, which seem to stand in for this genome's matching genes.

1. N-Benzoylglycine amidohydrolase, EC 3.5.1.32
   Hippurate + H2O ⇌ Glycine + Benzoate  (cytosol)
   Genes: miw:EER00_01450 or ngl:RG1141_PA11540 or ngl:RG1141_CH37520 or rjg:CCGE525_33350 or cbw:RR42_m1555 or eae:EAE_13335 or eclx:LI66_17905 or labp:FJ695_12265 or nen:NCHU2750_35540 or bpy:Bphyt_1519 or pch:EY04_03305

2. 2-phenylacetamide amidohydrolase, EC 3.5.1.4
   2-Phenylacetamide + H2O + H+ ⇌ PACT + NH3  (cytosol)
   Genes: pyc:TQ32_05600 or lagg:B0E33_10030 or vei:Veis_0353

3. Phenylacetate-Coa Ligase, EC 6.2.1.30
   ATP + CoA + PACT → Phenylacetyl-CoA + PPi + AMP + 2 H+  (cytosol)
   Genes: tpz:Tph_c25510 or dba:Dbac_1405 or dwd:DSCW_47150 or dalk:DSCA_28400

4. Phenylalanine Transaminase, EC 2.6.1.1, 2.6.1.5, 2.6.1.57
   Phenylpyruvate + L-Glutamate ⇌ L-Phenylalanine + 2-Oxoglutarate  (cytosol)
   Genes: spoa:EQM13_08795 or spoa:EQM13_14600 or cdf:CD630_15490 or aoe:Clos_0851 or eat:EAT1b_3021 or dsa:Desal_2940 or mmet:MCMEM_0909

5. 3-Hydroxyadipyl-Coa Dehydrogenase, EC 1.1.1.157, 1.1.1.35
   (3S)-3-Hydroxyadipyl-CoA + NAD ⇌ 3-Oxoadipyl-CoA + NADH + H+  (cytosol)
   Genes: tep:TepRe1_1952 or spoa:EQM13_14985

6. Phenylpropanoate:NAD+ delta2-oxidoreductase, EC 1.3.1.31
   (E)-Cinnamate + NADH + H+ ⇌ Phenylpropanoate + NAD  (cytosol)
   Genes: nth:Nther_1022

7. Caffeoyl-CoA O-methyltransferase, EC 2.1.1.104
   Caffeoyl-CoA + S-Adenosyl-L-methionine ⇌ Feruloyl-CoA + S-Adenosyl-homocysteine + H+  (cytosol)
   Genes: bce:BC4378

Genes: miw:EER00_01450, ngl:RG1141_PA11540, ngl:RG1141_CH37520, rjg:CCGE525_33350, cbw:RR42_m1555, eae:EAE_13335, eclx:LI66_17905, labp:FJ695_12265, nen:NCHU2750_35540, bpy:Bphyt_1519, pch:EY04_03305, pyc:TQ32_05600, lagg:B0E33_10030, vei:Veis_0353, tpz:Tph_c25510, dba:Dbac_1405, dwd:DSCW_47150, dalk:DSCA_28400, spoa:EQM13_08795, spoa:EQM13_14600, cdf:CD630_15490, aoe:Clos_0851, eat:EAT1b_3021, dsa:Desal_2940, mmet:MCMEM_0909, tep:TepRe1_1952, spoa:EQM13_14985, nth:Nther_1022, bce:BC4378